# Cardiolipin Biosynthesis CL(13:0/15:0/20:0/22:0) (SMP0666689)

Organism: Rattus norvegicus
Category: Metabolite Pathway / Metabolic
Propagated by homology from SMP0225984

## Summary
Cardiolipin (CL) is an important component of the inner mitochondrial membrane where it constitutes about 20% of the total lipid composition. It is essential for the optimal function of numerous enzymes that are involved in mitochondrial energy metabolism (Wikipedia). Cardiolipin biosynthesis occurs mainly in the mitochondria, but there also exists an alternative synthesis route for CDP-diacylglycerol that takes place in the endoplasmic reticulum. This second route may supplement this pathway. All membrane-localized enzymes are coloured dark green in the image. First, dihydroxyacetone phosphate (or glycerone phosphate) from glycolysis is used by the cytosolic enzyme glycerol-3-phosphate dehydrogenase [NAD(+)] to synthesize sn-glycerol 3-phosphate. Second, the mitochondrial outer membrane enzyme glycerol-3-phosphate acyltransferase esterifies an acyl-group to the sn-1 position of sn-glycerol 3-phosphate to form 1-acyl-sn-glycerol 3-phosphate (lysophosphatidic acid or LPA). Third, the enzyme 1-acyl-sn-glycerol-3-phosphate acyltransferase converts LPA into phosphatidic acid (PA or 1,2-diacyl-sn-glycerol 3-phosphate) by esterifying an acyl-group to the sn-2 position of the glycerol backbone. PA is then transferred to the inner mitochondrial membrane to continue cardiolipin synthesis. Fourth, magnesium-dependent phosphatidate cytidylyltransferase catalyzes the conversion of PA into CDP-diacylglycerol. Fifth, CDP-diacylglycerol--glycerol-3-phosphate 3-phosphatidyltransferase synthesizes phosphatidylglycerophosphate (PGP). Sixth, phosphatidylglycerophosphatase and protein-tyrosine phosphatase dephosphorylates PGP to form phosphatidylglycerol (PG). Last, cardiolipin synthase catalyzes the synthesis of cardiolipin by transferring a phosphatidyl group from a second CDP-diacylglycerol to PG. It requires a divalent metal cation cofactor.

## References
PMID 15057822, PMID 22673903, PMID 15489334, PMID 15632090